Model Exported from COBRA Toolbox (emilpaulitz/PCM): MetaCyc:L-methionine biosynthesis II
Organism: an organism or community that the file does not name
4 reactions and 2 genes.

- Adenosine 5-triphosphate + Homoserine + 0.216762 prot_G00442 -> Adenosine 5-diphosphate + H+, proton + O-Phosphohomoserine in the chloroplast. H-Ser kinase (EC 2.7.1.39), encoded by ATN13_2G17380. Rhea 13985, 13986; KEGG R01771; MetaNetX MNXR100737.
- 5-Methyltetrahydropteroyltri-L-glutamate + Homocysteine + 35.1361 prot_G01275 -> L-Methionine + Tetrahydropteroyltri-L-glutamate in the chloroplast. 5-Methyltetrahydropteroyltri-L-glutamate:L-homocysteine S-methyltransferase (EC 2.1.1.14), encoded by ATN13_5G28580. Rhea 21196, 21197; KEGG R04405; MetaNetX MNXR145603.
- Dehydroalanine + 0.447201 prot_standard -> 2-Iminopropanoate in the chloroplast. R11100 (EC 4.1.99.1, 4.1.99.2, 4.3.1.17, 4.3.3.8), no gene assigned. Rhea 40667, 40668; KEGG R11100; MetaNetX MNXR114400. Evidence and GPR from Uniprot or BRENDA
- H2O, water + 2-Iminopropanoate + 0.447201 prot_standard -> Pyruvate + Ammonia in the chloroplast. 2-iminopropanoate aminohydrolase (EC 3.5.99.10, 4.1.99.1, 4.1.99.2, 4.3.1.17), no gene assigned. Rhea 40671, 40672; KEGG R11099; MetaNetX MNXR114399. Evidence and GPR from Uniprot or BRENDA